AGORA2 Helicobacter pylori Hp A 8: Fatty acid synthesis
Organism: Helicobacter pylori Hp A 8
99 reactions and 6 genes.
Reactions are grouped by the subsystem they have in other AGORA2 strains.

- 2-methylpropionyl-ACP,isobutyryl-ACP + H+ + Malonyl-[acyl-carrier protein] => 4-methyl-3-oxo-pentanoyl-ACP + acyl carrier protein + CO2 in the cytoplasm. 2-methylpropionyl-ACPmalonyl-[acyl-carrier-protein] C-acyltransferase (decarboxylating) (EC 2.3.1.41), encoded by DV54_RS04535 and DV54_RS08095. MetaNetX MNXR47568.
- 4-methyl-3-oxo-pentanoyl-ACP + H+ + NADPH <=> 4-methyl-3-hydroxy-pentanoyl-ACP + NADP+ in the cytoplasm. 4-methyl-3-oxo-pentanoyl-ACPNADP+ oxidoreductase (EC 1.1.1.100), encoded by DV54_RS04030 or DV54_RS04545. MetaNetX MNXR27684.
- 3-methylbutanoyl-ACP,isovaleryl-ACP + H+ + Malonyl-[acyl-carrier protein] => 5-methyl-3-oxo-hexanoyl-ACP + acyl carrier protein + CO2 in the cytoplasm. 3-methylbutanoyl-ACPmalonyl-[acyl-carrier-protein] C-acyltransferase (decarboxylating) (EC 2.3.1.41), encoded by DV54_RS08095 and DV54_RS04535. MetaNetX MNXR47561.
- 5-methyl-3-oxo-hexanoyl-ACP + H+ + NADPH <=> 5-methyl-3-hydroxy-hexanoyl-ACP + NADP+ in the cytoplasm. 5-methyl-3-oxo-hexanoyl-ACPNADP+ oxidoreductase (EC 1.1.1.100), encoded by DV54_RS04030 or DV54_RS04545. MetaNetX MNXR27659.
- 5-methyl-3-hydroxy-hexanoyl-ACP => 5-methyl-trans-hex-2-enoyl-ACP + H2O in the cytoplasm. 5-methyl-3-hydroxy-hexanoyl-ACP hydro-lyase (EC 4.2.1.59), no gene assigned. MetaNetX MNXR27660.
- 5-methyl-trans-hex-2-enoyl-ACP + H+ + NADH => 5-methyl-hexanoyl-ACP + NAD+ in the cytoplasm. 5-methyl-trans-hex-2-enoyl-ACPNAD+ oxidoreductase (A-specific) (EC 1.3.1.9), encoded by DV54_RS08130. MetaNetX MNXR27713.
- 5-methyl-hexanoyl-ACP + H+ + Malonyl-[acyl-carrier protein] => 7-methyl-3-oxo-octanoyl-ACP + acyl carrier protein + CO2 in the cytoplasm. 5-methyl-hexanoyl-ACPmalonyl-[acyl-carrier-protein] C-acyltransferase (decarboxylating) (EC 2.3.1.41), encoded by DV54_RS08095 and DV54_RS04535. MetaNetX MNXR47562.
- 7-methyl-3-oxo-octanoyl-ACP + H+ + NADPH <=> 7-methyl-3-hydroxy-octanoyl-ACP + NADP+ in the cytoplasm. 7-methyl-3-oxo-octanoyl-ACPNADP+ oxidoreductase (EC 1.1.1.100), encoded by DV54_RS04545 or DV54_RS04030. MetaNetX MNXR27663.
- 7-methyl-3-hydroxy-octanoyl-ACP => 7-methyl-trans-oct-2-enoyl-ACP + H2O in the cytoplasm. 7-methyl-3-hydroxy-octanoyl-ACP hydro-lyase (EC 4.2.1.59), no gene assigned. MetaNetX MNXR27664.
- 7-methyl-trans-oct-2-enoyl-ACP + H+ + NADH => 7-methyl-octanoyl-ACP + NAD+ in the cytoplasm. 7-methyl-trans-oct-2-enoyl-ACPNAD+ oxidoreductase (A-specific) (EC 1.3.1.9), encoded by DV54_RS08130. MetaNetX MNXR27714.
- 7-methyl-octanoyl-ACP + H+ + Malonyl-[acyl-carrier protein] => 9-methyl-3-oxo-decanoyl-ACP + acyl carrier protein + CO2 in the cytoplasm. 7-methyl-octanoyl-ACPmalonyl-[acyl-carrier-protein] C-acyltransferase (decarboxylating) (EC 2.3.1.41), encoded by DV54_RS08095 and DV54_RS04535. MetaNetX MNXR47563.
- 9-methyl-3-oxo-decanoyl-ACP + H+ + NADPH <=> 9-methyl-3-hydroxy-decanoyl-ACP + NADP+ in the cytoplasm. 9-methyl-3-oxo-decanoyl-ACPNADP+ oxidoreductase (EC 1.1.1.100), encoded by DV54_RS04030 or DV54_RS04545. MetaNetX MNXR27667.
- 9-methyl-3-hydroxy-decanoyl-ACP => 9-methyl-trans-dec-2-enoyl-ACP + H2O in the cytoplasm. 9-methyl-3-hydroxy-decanoyl-ACP hydro-lyase (EC 4.2.1.59), no gene assigned. MetaNetX MNXR27668.
- 9-methyl-trans-dec-2-enoyl-ACP + H+ + NADH => 9-methyl-decanoyl-ACP + NAD+ in the cytoplasm. 9-methyl-trans-dec-2-enoyl-ACPNAD+ oxidoreductase (A-specific) (EC 1.3.1.9), encoded by DV54_RS08130. MetaNetX MNXR27715.
- 9-methyl-decanoyl-ACP + H+ + Malonyl-[acyl-carrier protein] => 11-methyl-3-oxo-dodecanoyl-ACP + acyl carrier protein + CO2 in the cytoplasm. 9-methyl-decanoyl-ACPmalonyl-[acyl-carrier-protein] C-acyltransferase (decarboxylating) (EC 2.3.1.41), encoded by DV54_RS08095 and DV54_RS04535. MetaNetX MNXR47564.
- 11-methyl-3-oxo-dodecanoyl-ACP + H+ + NADPH <=> 11-methyl-3-hydroxy-dodecanoyl-ACP + NADP+ in the cytoplasm. 11-methyl-3-oxo-dodecanoyl-ACPNADP+ oxidoreductase (EC 1.1.1.100), encoded by DV54_RS04545 or DV54_RS04030. MetaNetX MNXR27671.
- 11-methyl-3-hydroxy-dodecanoyl-ACP => 11-methyl-trans-dodec-2-enoyl-ACP + H2O in the cytoplasm. 11-methyl-3-hydroxy-dodecanoyl-ACP hydro-lyase (EC 4.2.1.59), no gene assigned. MetaNetX MNXR27672.
- 11-methyl-trans-dodec-2-enoyl-ACP + H+ + NADH => 11-methyl-dodecanoyl-ACP + NAD+ in the cytoplasm. 11-methyl-trans-dodec-2-enoyl-ACPNAD+ oxidoreductase (A-specific) (EC 1.3.1.9), encoded by DV54_RS08130. MetaNetX MNXR27716.
- 11-methyl-dodecanoyl-ACP + H+ + Malonyl-[acyl-carrier protein] => 13-methyl-3-oxo-tetra-decanoyl-ACP + acyl carrier protein + CO2 in the cytoplasm. 11-methyl-dodecanoyl-ACPmalonyl-[acyl-carrier-protein] C-acyltransferase (decarboxylating) (EC 2.3.1.41), encoded by DV54_RS04535 and DV54_RS08095. MetaNetX MNXR47565.
- 13-methyl-3-oxo-tetra-decanoyl-ACP + H+ + NADPH <=> 13-methyl-3-hydroxy-tetra-decanoyl-ACP + NADP+ in the cytoplasm. 13-methyl-3-oxo-tetra-decanoyl-ACPNADP+ oxidoreductase (EC 1.1.1.100), encoded by DV54_RS04545 or DV54_RS04030. MetaNetX MNXR27675.
- 13-methyl-3-hydroxy-tetra-decanoyl-ACP => 13-methyl-trans-tetra-dec-2-enoyl-ACP + H2O in the cytoplasm. 13-methyl-3-hydroxy-tetra-decanoyl-ACP hydro-lyase (EC 4.2.1.59), no gene assigned. MetaNetX MNXR27676.
- 13-methyl-trans-tetra-dec-2-enoyl-ACP + H+ + NADH => 13-methyl-tetra-decanoyl-ACP + NAD+ in the cytoplasm. 13-methyl-trans-tetra-dec-2-enoyl-ACPNAD+ oxidoreductase (A-specific) (EC 1.3.1.9), encoded by DV54_RS08130. MetaNetX MNXR27717.
- 13-methyl-tetra-decanoyl-ACP + H+ + Malonyl-[acyl-carrier protein] => 15-methyl-3-oxo-hexa-decanoyl-ACP + acyl carrier protein + CO2 in the cytoplasm. 13-methyl-tetra-decanoyl-ACPmalonyl-[acyl-carrier-protein] C-acyltransferase (decarboxylating) (EC 2.3.1.41), encoded by DV54_RS04535 and DV54_RS08095. MetaNetX MNXR47566.
- 15-methyl-3-oxo-hexa-decanoyl-ACP + H+ + NADPH <=> 15-methyl-3-hydroxy-hexa-decanoyl-ACP + NADP+ in the cytoplasm. 15-methyl-3-oxo-hexa-decanoyl-ACPNADP+ oxidoreductase (EC 1.1.1.100), encoded by DV54_RS04545 or DV54_RS04030. MetaNetX MNXR27679.
- 15-methyl-3-hydroxy-hexa-decanoyl-ACP => 15-methyl-trans-hexa-dec-2-enoyl-ACP + H2O in the cytoplasm. 15-methyl-3-hydroxy-hexa-decanoyl-ACP hydro-lyase (EC 4.2.1.59), no gene assigned. MetaNetX MNXR27680.
- 15-methyl-trans-hexa-dec-2-enoyl-ACP + H+ + NADH => 15-methyl-hexa-decanoyl-ACP + NAD+ in the cytoplasm. 15-methyl-trans-hexa-dec-2-enoyl-ACPNAD+ oxidoreductase (A-specific) (EC 1.3.1.9), encoded by DV54_RS08130. MetaNetX MNXR27718.
- 2-methylbutanoyl-ACP,2-methylbutyryl-ACP + H+ + Malonyl-[acyl-carrier protein] => 4-methyl-3-oxo-hexanoyl-ACP + acyl carrier protein + CO2 in the cytoplasm. 4-methyl-3-oxo-hexanoyl-ACPmalonyl-[acyl-carrier-protein] C-acyltransferase (decarboxylating) (EC 2.3.1.41), encoded by DV54_RS04535 and DV54_RS08095. MetaNetX MNXR47554.
- 4-methyl-3-oxo-hexanoyl-ACP + H+ + NADPH <=> 4-methyl-3-hydroxy-hexanoyl-ACP + NADP+ in the cytoplasm. 4-methyl-3-oxo-hexanoyl-ACPNADP+ oxidoreductase (EC 1.1.1.100), encoded by DV54_RS04030 or DV54_RS04545. MetaNetX MNXR27634.
- 4-methyl-3-hydroxy-hexanoyl-ACP => 4-methyl-trans-hex-2-enoyl-ACP + H2O in the cytoplasm. 4-methyl-3-hydroxy-hexanoyl-ACP hydro-lyase (EC 4.2.1.59), no gene assigned. MetaNetX MNXR27635.
- 4-methyl-trans-hex-2-enoyl-ACP + H+ + NADH => 4-methyl-hexanoyl-ACP + NAD+ in the cytoplasm. 4-methyl-trans-hex-2-enoyl-ACPNAD+ oxidoreductase (A-specific) (EC 1.3.1.9), encoded by DV54_RS08130. MetaNetX MNXR27707.
- 4-methyl-hexanoyl-ACP + H+ + Malonyl-[acyl-carrier protein] => 6-methyl-3-oxo-octanoyl-ACP + acyl carrier protein + CO2 in the cytoplasm. 4-methyl-hexanoyl-ACPmalonyl-[acyl-carrier-protein] C-acyltransferase (decarboxylating) (EC 2.3.1.41), encoded by DV54_RS04535 and DV54_RS08095. MetaNetX MNXR47555.
- 6-methyl-3-oxo-octanoyl-ACP + H+ + NADPH <=> 6-methyl-3-hydroxy-octanoyl-ACP + NADP+ in the cytoplasm. 6-methyl-3-oxo-octanoyl-ACPNADP+ oxidoreductase (EC 1.1.1.100), encoded by DV54_RS04030 or DV54_RS04545. MetaNetX MNXR27638.
- 6-methyl-3-hydroxy-octanoyl-ACP => 6-methyl-trans-oct-2-enoyl-ACP + H2O in the cytoplasm. 6-methyl-3-hydroxy-octanoyl-ACP hydro-lyase (EC 4.2.1.59), no gene assigned. MetaNetX MNXR27639.
- 6-methyl-trans-oct-2-enoyl-ACP + H+ + NADH => 6-methyl-octanoyl-ACP + NAD+ in the cytoplasm. 6-methyl-trans-oct-2-enoyl-ACPNAD+ oxidoreductase (A-specific) (EC 1.3.1.9), encoded by DV54_RS08130. MetaNetX MNXR27708.
- 6-methyl-octanoyl-ACP + H+ + Malonyl-[acyl-carrier protein] => 8-methyl-3-oxo-decanoyl-ACP + acyl carrier protein + CO2 in the cytoplasm. 6-methyl-octanoyl-ACPmalonyl-[acyl-carrier-protein] C-acyltransferase (decarboxylating) (EC 2.3.1.41), encoded by DV54_RS08095 and DV54_RS04535. MetaNetX MNXR47556.
- 8-methyl-3-oxo-decanoyl-ACP + H+ + NADPH <=> 8-methyl-3-hydroxy-decanoyl-ACP + NADP+ in the cytoplasm. 8-methyl-3-oxo-decanoyl-ACPNADP+ oxidoreductase (EC 1.1.1.100), encoded by DV54_RS04030 or DV54_RS04545. MetaNetX MNXR27642.
- 8-methyl-3-hydroxy-decanoyl-ACP => 8-methyl-trans-dec-2-enoyl-ACP + H2O in the cytoplasm. 8-methyl-3-hydroxy-decanoyl-ACP hydro-lyase (EC 4.2.1.59), no gene assigned. MetaNetX MNXR27643.
- 8-methyl-trans-dec-2-enoyl-ACP + H+ + NADH => 8-methyl-decanoyl-ACP + NAD+ in the cytoplasm. 8-methyl-trans-dec-2-enoyl-ACPNAD+ oxidoreductase (A-specific) (EC 1.3.1.9), encoded by DV54_RS08130. MetaNetX MNXR27709.
- 8-methyl-decanoyl-ACP + H+ + Malonyl-[acyl-carrier protein] => 10-methyl-3-oxo-dodecanoyl-ACP + acyl carrier protein + CO2 in the cytoplasm. 8-methyl-decanoyl-ACPmalonyl-[acyl-carrier-protein] C-acyltransferase (decarboxylating) (EC 2.3.1.41), encoded by DV54_RS04535 and DV54_RS08095. MetaNetX MNXR47557.
- 10-methyl-3-oxo-dodecanoyl-ACP + H+ + NADPH <=> 10-methyl-3-hydroxy-dodecanoyl-ACP + NADP+ in the cytoplasm. 10-methyl-3-oxo-dodecanoyl-ACPNADP+ oxidoreductase (EC 1.1.1.100), encoded by DV54_RS04030 or DV54_RS04545. MetaNetX MNXR27646.
- 10-methyl-3-hydroxy-dodecanoyl-ACP => 10-methyl-trans-dodec-2-enoyl-ACP + H2O in the cytoplasm. 10-methyl-3-hydroxy-dodecanoyl-ACP hydro-lyase (EC 4.2.1.59), no gene assigned. MetaNetX MNXR27647.
- 10-methyl-trans-dodec-2-enoyl-ACP + H+ + NADH => 10-methyl-dodecanoyl-ACP + NAD+ in the cytoplasm. 10-methyl-trans-dodec-2-enoyl-ACPNAD+ oxidoreductase (A-specific) (EC 1.3.1.9), encoded by DV54_RS08130. MetaNetX MNXR27710.
- 10-methyl-dodecanoyl-ACP + H+ + Malonyl-[acyl-carrier protein] => 12-methyl-3-oxo-tetra-decanoyl-ACP + acyl carrier protein + CO2 in the cytoplasm. 10-methyl-dodecanoyl-ACPmalonyl-[acyl-carrier-protein] C-acyltransferase (decarboxylating) (EC 2.3.1.41), encoded by DV54_RS04535 and DV54_RS08095. MetaNetX MNXR47558.
- 12-methyl-3-oxo-tetra-decanoyl-ACP + H+ + NADPH <=> 12-methyl-3-hydroxy-tetra-decanoyl-ACP + NADP+ in the cytoplasm. 12-methyl-3-oxo-tetra-decanoyl-ACPNADP+ oxidoreductase (EC 1.1.1.100), encoded by DV54_RS04030 or DV54_RS04545. MetaNetX MNXR27650.
- 12-methyl-3-hydroxy-tetra-decanoyl-ACP => 12-methyl-trans-tetra-dec-2-enoyl-ACP + H2O in the cytoplasm. 12-methyl-3-hydroxy-tetra-decanoyl-ACP hydro-lyase (EC 4.2.1.59), no gene assigned. MetaNetX MNXR27651.
- 12-methyl-trans-tetra-dec-2-enoyl-ACP + H+ + NADH => 12-methyl-tetra-decanoyl-ACP + NAD+ in the cytoplasm. 12-methyl-trans-tetra-dec-2-enoyl-ACPNAD+ oxidoreductase (A-specific) (EC 1.3.1.9), encoded by DV54_RS08130. MetaNetX MNXR27711.
- 12-methyl-tetra-decanoyl-ACP + H+ + Malonyl-[acyl-carrier protein] => 14-methyl-3-oxo-hexa-decanoyl-ACP + acyl carrier protein + CO2 in the cytoplasm. 12-methyl-tetra-decanoyl-ACPmalonyl-[acyl-carrier-protein] C-acyltransferase (decarboxylating) (EC 2.3.1.41), encoded by DV54_RS08095 and DV54_RS04535. MetaNetX MNXR47559.
- 14-methyl-3-oxo-hexa-decanoyl-ACP + H+ + NADPH <=> 14-methyl-3-hydroxy-hexa-decanoyl-ACP + NADP+ in the cytoplasm. 14-methyl-3-oxo-hexa-decanoyl-ACPNADP+ oxidoreductase (EC 1.1.1.100), encoded by DV54_RS04030 or DV54_RS04545. MetaNetX MNXR27654.
- 14-methyl-3-hydroxy-hexa-decanoyl-ACP => 14-methyl-trans-hexa-dec-2-enoyl-ACP + H2O in the cytoplasm. 14-methyl-3-hydroxy-hexa-decanoyl-ACP hydro-lyase (EC 4.2.1.59), no gene assigned. MetaNetX MNXR27655.
- 14-methyl-trans-hexa-dec-2-enoyl-ACP + H+ + NADH => 14-methyl-hexa-decanoyl-ACP + NAD+ in the cytoplasm. 14-methyl-trans-hexa-dec-2-enoyl-ACPNAD+ oxidoreductase (A-specific) (EC 1.3.1.9), encoded by DV54_RS08130. MetaNetX MNXR27712.
- 10-methyl-trans-undec-2-enoyl-ACP + H+ + NADH => 10-methyl-undecanoyl-ACP + NAD+ in the cytoplasm. 10-methyl-trans-undec-2-enoyl-ACPNAD+ oxidoreductase (A-specific) (EC 1.3.1.9), encoded by DV54_RS08130. MetaNetX MNXR27722.
- 10-methyl-undecanoyl-ACP + H+ + Malonyl-[acyl-carrier protein] => 12-methyl-3-oxo-tridecanoyl-ACP + acyl carrier protein + CO2 in the cytoplasm. 10-methyl-undecanoyl-ACPmalonyl-[acyl-carrier-protein] C-acyltransferase (decarboxylating) (EC 2.3.1.41), encoded by DV54_RS04535 and DV54_RS08095. MetaNetX MNXR47572.
- 12-methyl-3-oxo-tridecanoyl-ACP + H+ + NADPH <=> 12-methyl-3-hydroxy-tridecanoyl-ACP + NADP+ in the cytoplasm. 12-methyl-3-oxo-tridecanoyl-ACPNADP+ oxidoreductase (EC 1.1.1.100), encoded by DV54_RS04030 or DV54_RS04545. MetaNetX MNXR27700.
- 12-methyl-trans-tridec-2-enoyl-ACP + H+ + NADH => 12-methyl-tridecanoyl-ACP + NAD+ in the cytoplasm. 12-methyl-trans-tridec-2-enoyl-ACPNAD+ oxidoreductase (A-specific) (EC 1.3.1.9), encoded by DV54_RS08130. MetaNetX MNXR27723.
- 12-methyl-tridecanoyl-ACP + H+ + Malonyl-[acyl-carrier protein] => 14-methyl-3-oxo-pentadecanoyl-ACP + acyl carrier protein + CO2 in the cytoplasm. 12-methyl-tridecanoyl-ACPmalonyl-[acyl-carrier-protein] C-acyltransferase (decarboxylating) (EC 2.3.1.41), encoded by DV54_RS04535 and DV54_RS08095. MetaNetX MNXR47573.
- 14-methyl-3-oxo-pentadecanoyl-ACP + H+ + NADPH <=> 14-methyl-3-hydroxy-pentadecanoyl-ACP + NADP+ in the cytoplasm. 14-methyl-3-oxo-pentadecanoyl-ACPNADP+ oxidoreductase (EC 1.1.1.100), encoded by DV54_RS04545 or DV54_RS04030. MetaNetX MNXR27704.
- 14-methyl-trans-pentadec-2-enoyl-ACP + H+ + NADH => 14-methyl-pentadecanoyl-ACP + NAD+ in the cytoplasm. 14-methyl-trans-pentadec-2-enoyl-ACPNAD+ oxidoreductase (A-specific) (EC 1.3.1.9), encoded by DV54_RS08130. MetaNetX MNXR27724.
- 4-methyl-trans-pent-2-enoyl-ACP + H+ + NADH => 4-methyl-pentanoyl-ACP + NAD+ in the cytoplasm. 4-methyl-trans-pent-2-enoyl-ACPNAD+ oxidoreductase (A-specific) (EC 1.3.1.9), encoded by DV54_RS08130. MetaNetX MNXR27719.
- 4-methyl-pentanoyl-ACP + H+ + Malonyl-[acyl-carrier protein] => 6-methyl-3-oxo-heptanoyl-ACP + acyl carrier protein + CO2 in the cytoplasm. 4-methyl-pentanoyl-ACPmalonyl-[acyl-carrier-protein] C-acyltransferase (decarboxylating) (EC 2.3.1.41), encoded by DV54_RS04535 and DV54_RS08095. MetaNetX MNXR47569.
- 6-methyl-3-oxo-heptanoyl-ACP + H+ + NADPH <=> 6-methyl-3-hydroxy-heptanoyl-ACP + NADP+ in the cytoplasm. 6-methyl-3-oxo-heptanoyl-ACPNADP+ oxidoreductase (EC 1.1.1.100), encoded by DV54_RS04030 or DV54_RS04545. MetaNetX MNXR27688.
- 6-methyl-trans-hept-2-enoyl-ACP + H+ + NADH => 6-methyl-heptanoyl-ACP + NAD+ in the cytoplasm. 6-methyl-trans-hept-2-enoyl-ACPNAD+ oxidoreductase (A-specific) (EC 1.3.1.9), encoded by DV54_RS08130. MetaNetX MNXR27720.
- 6-methyl-heptanoyl-ACP + H+ + Malonyl-[acyl-carrier protein] => 8-methyl-3-oxo-nonanoyl-ACP + acyl carrier protein + CO2 in the cytoplasm. 6-methyl-heptanoyl-ACPmalonyl-[acyl-carrier-protein] C-acyltransferase (decarboxylating) (EC 2.3.1.41), encoded by DV54_RS08095 and DV54_RS04535. MetaNetX MNXR47570.
- 8-methyl-3-oxo-nonanoyl-ACP + H+ + NADPH <=> 8-methyl-3-hydroxy-nonanoyl-ACP + NADP+ in the cytoplasm. 8-methyl-3-oxo-nonanoyl-ACPNADP+ oxidoreductase (EC 1.1.1.100), encoded by DV54_RS04545 or DV54_RS04030. MetaNetX MNXR27692.
- 8-methyl-trans-non-2-enoyl-ACP + H+ + NADH => 8-methyl-nonanoyl-ACP + NAD+ in the cytoplasm. 8-methyl-trans-non-2-enoyl-ACPNAD+ oxidoreductase (A-specific) (EC 1.3.1.9), encoded by DV54_RS08130. MetaNetX MNXR27721.
- 8-methyl-nonanoyl-ACP + H+ + Malonyl-[acyl-carrier protein] => 10-methyl-3-oxo-undecanoyl-ACP + acyl carrier protein + CO2 in the cytoplasm. 8-methyl-nonanoyl-ACPmalonyl-[acyl-carrier-protein] C-acyltransferase (decarboxylating) (EC 2.3.1.41), encoded by DV54_RS04535 and DV54_RS08095. MetaNetX MNXR47571.
- 10-methyl-3-oxo-undecanoyl-ACP + H+ + NADPH <=> 10-methyl-3-hydroxy-undecanoyl-ACP + NADP+ in the cytoplasm. 10-methyl-3-oxo-undecanoyl-ACPNADP+ oxidoreductase (EC 1.1.1.100), encoded by DV54_RS04545 or DV54_RS04030. MetaNetX MNXR27696.
- Acetyl-ACP + H+ + Malonyl-[acyl-carrier protein] => acyl carrier protein + Acetoacetyl-ACP + CO2 in the cytoplasm. beta-ketoacyl-ACP synthase (EC 2.3.1.41), encoded by DV54_RS08095 and DV54_RS04535. MetaNetX MNXR83172.
- Acetoacetyl-ACP + H+ + NADPH <=> (3R)-3-Hydroxyacyl-[acyl-carrier protein] + NADP+ in the cytoplasm. 3-oxoacyl-[acyl-carrier-protein] reductase (n-C4:0) (EC 1.1.1.100), encoded by DV54_RS04030 or DV54_RS04545 or WP_001160858.1. MetaNetX MNXR74285.
- (3R)-3-Hydroxyacyl-[acyl-carrier protein] => But-2-enoyl-[acyl-carrier protein] + H2O in the cytoplasm. 3-hydroxyacyl-[acyl-carrier-protein] dehydratase (n-C4:0) (EC 4.2.1.59), no gene assigned. MetaNetX MNXR71008.
- But-2-enoyl-[acyl-carrier protein] + H+ + NADH => Butyryl-ACP (n-C4:0ACP) + NAD+ in the cytoplasm. enoyl-[acyl-carrier-protein] reductase (NADH) (n-C4:0) (EC 1.3.1.9), encoded by DV54_RS08130.
- Butyryl-ACP (n-C4:0ACP) + H+ + Malonyl-[acyl-carrier protein] => 3-Oxohexanoyl-[acyl-carrier protein] + acyl carrier protein + CO2 in the cytoplasm. 3-oxoacyl-[acyl-carrier-protein] synthase (n-C6:0) (EC 2.3.1.41), encoded by DV54_RS08095 and DV54_RS04535. MetaNetX MNXR81385.
- 3-Oxohexanoyl-[acyl-carrier protein] + H+ + NADPH <=> (R)-3-Hydroxyhexanoyl-[acyl-carrier protein] + NADP+ in the cytoplasm. 3-oxoacyl-[acyl-carrier-protein] reductase (n-C6:0) (EC 1.1.1.100), encoded by DV54_RS04545 or DV54_RS04030 or WP_001160858.1. MetaNetX MNXR68190.
- (R)-3-Hydroxyhexanoyl-[acyl-carrier protein] => H2O + trans-Hex-2-enoyl-[acyl-carrier protein] in the cytoplasm. 3-hydroxyacyl-[acyl-carrier-protein] dehydratase (n-C6:0) (EC 4.2.1.59), no gene assigned. MetaNetX MNXR68177.
- H+ + NADH + trans-Hex-2-enoyl-[acyl-carrier protein] => Hexanoyl-ACP (n-C6:0ACP) + NAD+ in the cytoplasm. enoyl-[acyl-carrier-protein] reductase (NADH) (n-C6:0) (EC 1.3.1.9), encoded by DV54_RS08130. MetaNetX MNXR68780.
- H+ + Hexanoyl-ACP (n-C6:0ACP) + Malonyl-[acyl-carrier protein] => 3-Oxooctanoyl-[acyl-carrier protein] + acyl carrier protein + CO2 in the cytoplasm. 3-oxoacyl-[acyl-carrier-protein] synthase (n-C8:0) (EC 2.3.1.41), encoded by DV54_RS08095 and DV54_RS04535. MetaNetX MNXR81386.
- 3-Oxooctanoyl-[acyl-carrier protein] + H+ + NADPH <=> (R)-3-Hydroxyoctanoyl-[acyl-carrier protein] + NADP+ in the cytoplasm. 3-oxoacyl-[acyl-carrier-protein] reductase (n-C8:0) (EC 1.1.1.100), encoded by DV54_RS04545 or DV54_RS04030 or WP_001160858.1. MetaNetX MNXR68191.
- (R)-3-Hydroxyoctanoyl-[acyl-carrier protein] => H2O + trans-Oct-2-enoyl-[acyl-carrier protein] in the cytoplasm. 3-hydroxyacyl-[acyl-carrier-protein] dehydratase (n-C8:0) (EC 4.2.1.59), no gene assigned. MetaNetX MNXR68178.
- H+ + NADH + trans-Oct-2-enoyl-[acyl-carrier protein] => NAD+ + Octanoyl-ACP (n-C8:0ACP) in the cytoplasm. enoyl-[acyl-carrier-protein] reductase (NADH) (n-C8:0) (EC 1.3.1.9), encoded by DV54_RS08130. MetaNetX MNXR68782.
- H+ + Malonyl-[acyl-carrier protein] + Octanoyl-ACP (n-C8:0ACP) => 3-Oxodecanoyl-[acyl-carrier protein] + acyl carrier protein + CO2 in the cytoplasm. 3-oxoacyl-[acyl-carrier-protein] synthase (n-C10:0) (EC 2.3.1.41), encoded by DV54_RS08095 and DV54_RS04535. MetaNetX MNXR81380.
- 3-Oxodecanoyl-[acyl-carrier protein] + H+ + NADPH <=> (R)-3-Hydroxydecanoyl-[acyl-carrier protein] + NADP+ in the cytoplasm. 3-oxoacyl-[acyl-carrier-protein] reductase (n-C10:0) (EC 1.1.1.100), encoded by DV54_RS04030 or DV54_RS04545 or WP_001160858.1. MetaNetX MNXR68183.
- (R)-3-Hydroxydecanoyl-[acyl-carrier protein] => H2O + trans-Dec-2-enoyl-[acyl-carrier protein] in the cytoplasm. 3-hydroxyacyl-[acyl-carrier-protein] dehydratase (n-C10:0) (EC 4.2.1.59), no gene assigned. MetaNetX MNXR68167.
- H+ + NADH + trans-Dec-2-enoyl-[acyl-carrier protein] => Decanoyl-ACP (n-C10:0ACP) + NAD+ in the cytoplasm. enoyl-[acyl-carrier-protein] reductase (NADH) (n-C10:0) (EC 1.3.1.9), encoded by DV54_RS08130. MetaNetX MNXR68768.
- Decanoyl-ACP (n-C10:0ACP) + H+ + Malonyl-[acyl-carrier protein] => 3-Oxododecanoyl-[acyl-carrier protein] + acyl carrier protein + CO2 in the cytoplasm. 3-oxoacyl-[acyl-carrier-protein] synthase (n-C12:0) (EC 2.3.1.41), encoded by DV54_RS04535 and DV54_RS08095. MetaNetX MNXR81381.
- 3-Oxododecanoyl-[acyl-carrier protein] + H+ + NADPH <=> (R)-3-Hydroxydodecanoyl-[acyl-carrier protein] + NADP+ in the cytoplasm. 3-oxoacyl-[acyl-carrier-protein] reductase (n-C12:0) (EC 1.1.1.100), encoded by DV54_RS04030 or DV54_RS04545 or WP_001160858.1. MetaNetX MNXR68184.
- (R)-3-Hydroxydodecanoyl-[acyl-carrier protein] => H2O + trans-Dodec-2-enoyl-[acyl-carrier protein] in the cytoplasm. 3-hydroxyacyl-[acyl-carrier-protein] dehydratase (n-C12:0) (EC 4.2.1.59), no gene assigned. MetaNetX MNXR68168.
- H+ + NADH + trans-Dodec-2-enoyl-[acyl-carrier protein] => Dodecanoyl-ACP (n-C12:0ACP) + NAD+ in the cytoplasm. enoyl-[acyl-carrier-protein] reductase (NADH) (n-C12:0) (EC 1.3.1.9), encoded by DV54_RS08130. MetaNetX MNXR68770.
- Dodecanoyl-ACP (n-C12:0ACP) + H+ + Malonyl-[acyl-carrier protein] => 3-Oxotetradecanoyl-[acyl-carrier protein] + acyl carrier protein + CO2 in the cytoplasm. 3-oxoacyl-[acyl-carrier-protein] synthase (n-C14:0) (EC 2.3.1.41), encoded by DV54_RS08095 and DV54_RS04535. MetaNetX MNXR81382.
- 3-Oxotetradecanoyl-[acyl-carrier protein] + H+ + NADPH <=> (R)-3-Hydroxytetradecanoyl-[acyl-carrier protein] + NADP+ in the cytoplasm. 3-oxoacyl-[acyl-carrier-protein] reductase (n-C14:0) (EC 1.1.1.100), encoded by DV54_RS04545 or DV54_RS04030 or WP_001160858.1. MetaNetX MNXR68185.
- (R)-3-Hydroxytetradecanoyl-[acyl-carrier protein] => H2O + trans-Tetradec-2-enoyl-[acyl-carrier protein] in the cytoplasm. 3-hydroxyacyl-[acyl-carrier-protein] dehydratase (n-C14:0) (EC 4.2.1.59), no gene assigned. MetaNetX MNXR68170.
- H+ + NADH + trans-Tetradec-2-enoyl-[acyl-carrier protein] => Myristoyl-ACP (n-C14:0ACP) + NAD+ in the cytoplasm. enoyl-[acyl-carrier-protein] reductase (NADH) (n-C14:0) (EC 1.3.1.9), encoded by DV54_RS08130. MetaNetX MNXR68773.
- H+ + Malonyl-[acyl-carrier protein] + Myristoyl-ACP (n-C14:0ACP) => 3-Oxohexadecanoyl-[acyl-carrier protein] + acyl carrier protein + CO2 in the cytoplasm. 3-oxoacyl-[acyl-carrier-protein] synthase (n-C16:0) (EC 2.3.1.41), encoded by DV54_RS08095 and DV54_RS04535. MetaNetX MNXR81383.
- 3-Oxohexadecanoyl-[acyl-carrier protein] + H+ + NADPH <=> R-3-hydroxypalmitoyl-[acyl-carrier protein] + NADP+ in the cytoplasm. 3-oxoacyl-[acyl-carrier-protein] reductase (n-C16:0) (EC 1.1.1.100), encoded by DV54_RS04030 or DV54_RS04545 or WP_001160858.1. MetaNetX MNXR68186.
- R-3-hydroxypalmitoyl-[acyl-carrier protein] => H2O + trans-Hexadec-2-enoyl-[acyl-carrier protein] in the cytoplasm. 3-hydroxyacyl-[acyl-carrier-protein] dehydratase (n-C16:0) (EC 4.2.1.59), no gene assigned. MetaNetX MNXR68172.
- H+ + NADH + trans-Hexadec-2-enoyl-[acyl-carrier protein] => NAD+ + Palmitoyl-ACP (n-C16:0ACP) in the cytoplasm. enoyl-[acyl-carrier-protein] reductase (NADH) (n-C16:0) (EC 1.3.1.9), encoded by DV54_RS08130. MetaNetX MNXR74372.
- H+ + Malonyl-[acyl-carrier protein] + Palmitoyl-ACP (n-C16:0ACP) => 3-Oxooctadecanoyl-[acyl-carrier protein] + acyl carrier protein + CO2 in the cytoplasm. 3-oxoacyl-[acyl-carrier-protein] synthase (n-C18:0) (EC 2.3.1.41), encoded by DV54_RS04535 and DV54_RS08095. MetaNetX MNXR79893.
- 3-Oxooctadecanoyl-[acyl-carrier protein] + H+ + NADPH <=> (R)-3-Hydroxyoctadecanoyl-[acyl-carrier protein] + NADP+ in the cytoplasm. 3-oxoacyl-[acyl-carrier-protein] reductase (n-C18:0) (EC 1.1.1.100), encoded by DV54_RS04030 or DV54_RS04545. MetaNetX MNXR27735.
- (R)-3-Hydroxyoctadecanoyl-[acyl-carrier protein] => H2O + trans-octadec-2-enoyl-[acyl-carrier protein] in the cytoplasm. 3-hydroxyacyl-[acyl-carrier-protein] dehydratase (n-C18:0) (EC 4.2.1.59), no gene assigned. MetaNetX MNXR27736.
- H+ + NADH + trans-octadec-2-enoyl-[acyl-carrier protein] => NAD+ + Octadecanoyl-ACP (n-C18:0ACP) in the cytoplasm. enoyl-[acyl-carrier-protein] reductase (NADH) (n-C18:0) (EC 1.3.1.9), encoded by DV54_RS08130. MetaNetX MNXR27738.
- 3-Oxostearoyl-ACP + H+ + NADPH => 3-Hydroxystearoyl-ACP + NADP+ in the cytoplasm. Fatty Acid Synthase Polyunsaturated Fatty Acid Biosynthesis (EC 2.3.1.85), encoded by WP_001160858.1. MetaNetX MNXR68187.

Genes: DV54_RS04030, DV54_RS04545, WP_001160858.1, DV54_RS08095, DV54_RS04535, DV54_RS08130